model_Cparapsilosis_Clean (Jeong-Ih-Shin/polymicrobial-otitis-gem): Butanoate metabolism
Organism: an organism or community that the file does not name
10 reactions and 19 genes.

1. (R)-Acetoin + NAD+ <=> Diacetyl + NADH + H+ (R02855__cyto), EC 1.1.1.303
   C00003_NAD+ + C00810_(R)-Acetoin ⇌ C00004_NADH + C00741_Diacetyl + C00080_H+  (cytoplasmic)
   Genes: CPAR2_703950
   KEGG R02855

2. 2 Pyruvate => (S)-2-Acetolactate + CO2 (R00226__mito), EC 2.2.1.6
   2 C00022_Pyruvate → C00011 + C06010_(S)-2-Acetolactate  (mitochondria)
   Genes: CPAR2_406240
   KEGG R00226

3. 2 Acetyl-CoA <=> CoA + Acetoacetyl-CoA (R00238__cyto), EC 2.3.1.9, 2.3.1.16
   2 C00024_Acetyl-CoA ⇌ C00010_CoA + C00332_Acetoacetyl-CoA  (cytoplasmic)
   Genes: CPAR2_800020 or CPAR2_212810 or CPAR2_503690 or CPAR2_212970
   KEGG R00238

4. Acetyl-CoA + H2O + Acetoacetyl-CoA => (S)-3-Hydroxy-3-methylglutaryl-CoA + CoA (R01978__cyto), EC 2.3.3.10
   C00024_Acetyl-CoA + C00332_Acetoacetyl-CoA + C00001 → C00356_(S)-3-Hydroxy-3-methylglutaryl-CoA + C00010_CoA  (cytoplasmic)
   Genes: CPAR2_701400
   KEGG R01978

5. Succinate semialdehyde + NADP+ + H2O => Succinate + NADPH + H+ (R00714__cyto), EC 1.2.1.79, 1.2.1.16
   C00232_Succinate semialdehyde + C00006_NADP+ + C00001 → C00005_NADPH + C00042_Succinate + C00080_H+  (cytoplasmic)
   Genes: CPAR2_404090 or CPAR2_106820
   KEGG R00714

6. FADH2 + Crotonoyl-CoA => Butanoyl-CoA + FAD (R01175__cyto), EC 1.3.8.1, 1.3.8.7, 1.3.3.6
   C00877_Crotonoyl-CoA + C01352_FADH2 → C00136_Butanoyl-CoA + C00016_FAD  (cytoplasmic)
   Genes: CPAR2_807720 or CPAR2_807600 or CPAR2_807710 or CPAR2_807700
   KEGG R01175

7. 2-Hydroxyglutarate + FAD <=> FADH2 + 2-Oxoglutarate (R03534__cyto), EC 1.1.99.2
   C02630_2-Hydroxyglutarate + C00016_FAD ⇌ C00026_2-Oxoglutarate + C01352_FADH2  (cytoplasmic)
   Genes: CPAR2_207030
   KEGG R03534

8. 4-Aminobutanoate + 2-Oxoglutarate <=> Succinate semialdehyde + L-Glutamate (R01648__cyto), EC 2.6.1.19
   C00026_2-Oxoglutarate + C00334_4-Aminobutanoate ⇌ C00232_Succinate semialdehyde + C00025_L-Glutamate  (cytoplasmic)
   Genes: CPAR2_211400 or CPAR2_211040
   KEGG R01648

9. L-Glutamate => 4-Aminobutanoate + CO2 (R00261__cyto), EC 4.1.1.15
   C00025_L-Glutamate → C00334_4-Aminobutanoate + C00011  (cytoplasmic)
   Genes: CPAR2_804600 or CPAR2_503870 or CPAR2_213280
   KEGG R00261

10. Succinate semialdehyde + NAD+ + H2O => Succinate + NADH + H+ (R00713__cyto), EC 1.2.1.24, 1.2.1.16
   C00232_Succinate semialdehyde + C00003_NAD+ + C00001 → C00004_NADH + C00042_Succinate + C00080_H+  (cytoplasmic)
   Genes: CPAR2_404090 or CPAR2_106820
   KEGG R00713

Genes: CPAR2_703950, CPAR2_404090, CPAR2_106820, CPAR2_807720, CPAR2_807600, CPAR2_807710, CPAR2_807700, CPAR2_207030, CPAR2_211400, CPAR2_211040, CPAR2_406240, CPAR2_701400, CPAR2_800020, CPAR2_212810, CPAR2_503690, CPAR2_212970, CPAR2_804600, CPAR2_503870, CPAR2_213280